Pathway: Glycerolipid metabolism - Thalassospira sp. A40-3
KEGG pathway thai00561
Organism: Thalassospira sp. A40-3 (Prokaryotes > Bacteria > Alphaproteobacteria > Thalassospira)
Genes are placed on KEGG's reference pathway by orthology. The organism may not use every step.
Only part of this genome's gene assignments is listed here.
Class: Metabolism > Lipid metabolism

[Reactions]
* 1-Acyl-sn-glycerol 3-phosphate => Phosphatidate. Phosphatidate + CoA <=> 1-Acyl-sn-glycerol 3-phosphate + Acyl-CoA (R02241, EC 2.3.1.51). Catalysed by 1-acyl-sn-glycerol-3-phosphate acyltransferase: IT893_16735.
* Glycerol => sn-Glycerol 3-phosphate. ATP + Glycerol <=> ADP + sn-Glycerol 3-phosphate (R00847, EC 2.7.1.30). Catalysed by glycerol kinase: glpK (IT893_05380).
* Acyl phosphate + sn-Glycerol 3-phosphate => 1-Acyl-sn-glycerol 3-phosphate. Acyl phosphate + sn-Glycerol 3-phosphate <=> 1-Acyl-sn-glycerol 3-phosphate + Orthophosphate (R12241, EC 2.3.1.275). Catalysed by acyl phosphate:glycerol-3-phosphate acyltransferase: plsY (IT893_09605).
* 1,2-Diacyl-sn-glycerol => 1,2-Diacyl-3-alpha-D-glucosyl-sn-glycerol. UDP-glucose + 1,2-Diacyl-sn-glycerol <=> UDP + 1,2-Diacyl-3-alpha-D-glucosyl-sn-glycerol (R10850, EC 2.4.1.337). Catalysed by 1,2-diacylglycerol 3-alpha-glucosyltransferase/glucuronosyltransferase: IT893_03205.
* Glycerone => Glycerone phosphate. Phosphoenolpyruvate + Glycerone <=> Pyruvate + Glycerone phosphate (R01012, EC 2.7.1.121). Catalysed by phosphoenolpyruvate---glycerone phosphotransferase subunit DhaK: dhaK (IT893_02110); phosphoenolpyruvate---glycerone phosphotransferase subunit DhaL: IT893_02115.
* D-Glyceraldehyde <=> D-Glycerate. D-Glyceraldehyde + NAD+ + H2O <=> D-Glycerate + NADH + H+ (R01752, EC 1.2.1.3). Catalysed by aldehyde dehydrogenase (NAD+): IT893_04080, IT893_08245, IT893_16405.
* D-Glycerate => 2-Phospho-D-glycerate. D-Glycerate + ATP <=> 2-Phospho-D-glycerate + ADP (R08572, EC 2.7.1.165). Catalysed by glycerate 2-kinase: IT893_11390.
* Acyl-[acyl-carrier protein] => Acyl phosphate. Acyl-[acyl-carrier protein] + Orthophosphate <=> Acyl phosphate + Acyl-carrier protein (R12240, EC 2.3.1.274). Catalysed by phosphate acyltransferase: plsX (IT893_08405).
